Cholesterol metabolism in Acinetobacter baumannii AB 1650 8
Subsystem of AGORA2 Acinetobacter baumannii AB 1650 8, a genome-scale metabolic model of Acinetobacter baumannii AB 1650 8, version 2.01. It holds 3 reactions and 2 genes.

1. Dimethylallyltranstransferase (DMATT), EC 2.5.1.1
   Dimethylallyl diphosphate + Isopentenyl diphosphate => Geranyl diphosphate + Diphosphate  (cytosol)
   Genes: unknown genes and B746_RS0117430 and unknown gene
   Rhea 22411; KEGG R01658; MetaNetX MNXR97512

2. Geranyltranstransferase (GRTT), EC 2.5.1.10
   Geranyl diphosphate + Isopentenyl diphosphate => Farnesyl diphosphate + Diphosphate  (cytosol)
   Genes: B746_RS0117430 and unknown genes
   Rhea 19364; KEGG R02003; MetaNetX MNXR99634

3. Farnesyltranstransferase (Trans, Trans, Cis-Geranylgeranyl Diphosphate-Generating) (FT), EC 2.5.1.-
   Farnesyl diphosphate + Isopentenyl diphosphate => Diphosphate + trans,trans,cis-Geranylgeranyl diphosphate  (cytosol)
   Genes: B746_RS0118290
   MetaNetX MNXR99666